AGORA2 Klebsiella pneumoniae UHKPC81: Glyoxylate and dicarboxylate metabolism
Organism: Klebsiella pneumoniae UHKPC81
20 reactions and 49 genes.
Reactions are grouped by the subsystem they have in other AGORA2 strains.

1. 2-Hydroxy-3-oxoadipate glyoxylate-lyase (carboxylating)
   2-Hydroxy-3-oxoadipate + CO2 <=> 2-Oxoglutarate + glyoxylate + H+  (cytoplasm)
   Genes: HK36_RS13285 or WP_004214600.1

2. Glyoxylate Oxidase
   glyoxylate + H2O + NAD+ => 2 H+ + NADH + oxalate(2-)  (cytoplasm)
   Genes: WP_004152003.1 or WP_004143947.1 or WP_004151568.1 or HK36_RS17345 or WP_004151779.1 or HK36_RS11790 or WP_004174747.1 or HK36_RS14665 or WP_002901243.1 or WP_004214397.1 or WP_004176383.1 or WP_004178887.1

3. Glyoxylate:NADP+ oxidoreductase (CoA-oxalylating)
   CoA + glyoxylate + NADP+ <=> NADPH + oxalyl-CoA  (cytoplasm)
   Genes: WP_032447504.1

4. Glyoxylate synthase, reversible, EC 2.3.3.9
   CoA + H+ + L-malate <=> Acetyl-CoA + glyoxylate + H2O  (cytoplasm)
   Genes: 1284812.3.1661_44.peg

5. Glycolate dehydrogenase (NAD), EC 1.1.1.26
   glyoxylate + H+ + NADH => glycolate + NAD+  (cytoplasm)
   Genes: (unknown gene and WP_020802418.1) or WP_020802418.1

6. Glycolate Dehydrogenase (NADP), EC 1.1.1.79
   glyoxylate + H+ + NADPH => glycolate + NADP+  (cytoplasm)
   Genes: WP_020802418.1 and unknown gene

7. N,N-Dimethylformamide amidohydrolase
   DMF|N,N-Dimethylmethanamide|N,N-Dimethylformamide + H2O <=> Dimethylamine + Formate  (cytoplasm)
   Genes: HK36_RS05685

8. Formate Dehydrogenase, EC 1.2.1.2
   Formate + NAD+ => CO2 + NADH  (cytoplasm)
   Genes: HK36_RS13980 or HK36_RS13990 or HK36_RS13995 or HK36_RS13985 or HK36_RS13785 or HK36_RS03130 or HK36_RS03135 or HK36_RS03120 or HK36_RS03125 or HK36_RS03140

9. formamidase, EC 3.5.1.49
   Formamide + H2O => Formate + Ammonium  (cytoplasm)

10. Glycolaldehyde Dehydrogenase, EC 1.2.1.21
   glycolaldehyde + H2O + NAD+ => glycolate + 2 H+ + NADH  (cytoplasm)
   Genes: HK36_RS11445

11. Glycoaldehyde:CO2 ligase, EC 4.1.1.40
   CO2 + glycolaldehyde => H+ + 3-hydroxypyruvate  (cytoplasm)
   Genes: HK36_RS09200 or HK36_RS12055 or WP_002882947.1 or WP_014906953.1 or WP_004143067.1 or HK36_RS00800 or HK36_RS03355

12. hydroxypyruvate isomerase, EC 5.3.1.22
   3-hydroxypyruvate <=> 2-Hydroxy-3-oxopropanoate  (cytoplasm)
   Genes: HK36_RS00780

13. tartronate semialdehyde reductase irreversible
   2-Hydroxy-3-oxopropanoate + H+ + NADH => D-glycerate + NAD+  (cytoplasm)
   Genes: HK36_RS15405 or WP_002917952.1 or HK36_RS15405 or WP_002917952.1

14. Glycerate Kinase, EC 2.7.1.165, 2.7.1.31
   ATP + D-glycerate => D-Glycerate 2-phosphate + ADP + H+  (cytoplasm)
   Genes: HK36_RS25185 or WP_002907739.1 or HK36_RS00105

15. (R,R)-tartrate carboxy-lyase (D-glycerate-forming), EC 4.1.1.73
   H+ + L-tartrate <=> CO2 + D-glycerate  (cytoplasm)
   Genes: HK36_RS13480 and HK36_RS13480

16. tartronate semialdehyde reductase, NADP, EC 1.1.1.60
   2-Hydroxy-3-oxopropanoate + H+ + NADPH <=> D-glycerate + NADP+  (cytoplasm)
   Genes: WP_002917952.1 or HK36_RS15405 or WP_002917952.1 or HK36_RS15405

17. lacaldehyde reductase (S-propane-1,2-diol forming), EC 1.1.1.77
   H+ + (S)-lactaldehyde + NADH <=> (S)-propane-1,2-diol + NAD+  (cytoplasm)
   Genes: HK36_RS04175 or WP_002882871.1 or WP_004149581.1 or WP_004149581.1 or WP_002882871.1 or HK36_RS04175

18. Phosphoglycolate Phosphatase, EC 3.1.3.18
   2-phosphonatoglycolate(3-) + H2O => glycolate + phosphate  (cytoplasm)
   Genes: HK36_RS08165 or WP_004188345.1

19. tartrate dehydrogenase, EC 1.1.1.93
   NAD+ + L-tartrate <=> H+ + NADH + Oxaloglycolate  (cytoplasm)
   Genes: (HK36_RS13480 and HK36_RS13480) or HK36_RS13480 or WP_019705939.1

20. meso-Tartaric acid:NAD+ oxidoreductase, EC 1.1.1.93
   NAD+ + meso-Tartrate <=> H+ + NADH + Oxaloglycolate  (cytoplasm)
   Genes: (HK36_RS13480 and HK36_RS13480) or HK36_RS13480 or WP_019705939.1